PEP-dependent transporter in an organism or community that the file does not name
Subsystem of SRR9275203.asm1 (Gibbons-Lab/2021_microbiome_course_data), a genome-scale metabolic model of an organism or community that the file does not name. It holds 3 reactions and 2 genes.
The model file names no subsystems; reactions are grouped by the subsystem or pathway that their identifiers have in BiGG, VMH, KEGG or MetaCyc, so a group may be only a fragment of its pathway.

1. FUCpts
   L-fuculose [extracellular space] + Phosphoenolpyruvate [cytosol] => L-Fuculose 1-phosphate [cytosol] + Pyruvate [cytosol]

2. GLCADpts
   Alpha D-glucose [extracellular space] + Phosphoenolpyruvate [cytosol] => Alpha-D-glucose 6 phosphate [cytosol] + Pyruvate [cytosol]
   Genes: k141_30_132

3. D-sorbitol transport via PEP:Pyr PTS (SBTpts)
   Phosphoenolpyruvate [cytosol] + D-Sorbitol [extracellular space] => Pyruvate [cytosol] + D-Sorbitol 6-phosphate [cytosol]
   Genes: k141_74_180
   MetaNetX MNXR104290

Genes: k141_30_132, k141_74_180